Pathway: Metabolic pathways - Thiothrix winogradskyi (part 4 of 7)
KEGG pathway twn01100
Organism: Thiothrix winogradskyi (Prokaryotes > Bacteria > other Gammaproteobacteria > Thiothrix)
Derived from the reference map by orthology, which does not show that the pathway is active here.

Reductive citrate cycle (Arnon-Buchanan cycle) (module M00173, partly present):
Step 1: Acetyl-CoA <=> Pyruvate. Reaction R01196 (porA, L2Y54_04050, L2Y54_04060, L2Y54_05345), as in the alternative to steps 1-3 of module M00307. Alternatively: Reaction R10866 (L2Y54_05345), as in the alternative to steps 1-3 of module M00307.
Step 2: Pyruvate <=> Phosphoenolpyruvate. ATP + Pyruvate + H2O <=> AMP + Phosphoenolpyruvate + Orthophosphate (R00199, EC 2.7.9.2). Catalysed by pyruvate, water dikinase: ppsA (L2Y54_19645). Alternatively: Reaction R00206 (ppdK), as in step 2 of module M00169.
Step 3: Phosphoenolpyruvate <=> Oxaloacetate. Reaction R00345. No gene is listed for this step.
  Alternative to steps 2-3: Pyruvate <=> Oxaloacetate. ATP + Pyruvate + HCO3- <=> ADP + Orthophosphate + Oxaloacetate (R00344, EC 6.4.1.1). Catalysed by pyruvate carboxylase: L2Y54_14910.
Step 4: Oxaloacetate <=> (S)-Malate. Reaction R00342. No gene is listed for this step.
Step 5: (S)-Malate <=> Fumarate. Reaction R01082 (L2Y54_12610), as in step 9 of module M00009.
Step 6: Fumarate <=> Succinate. Reaction R02164 (sdhA, L2Y54_12465, sdhC, sdhD), as in step 8 of module M00009.
Step 7: Succinate <=> Succinyl-CoA. Reaction R00405 (sucD, sucC), as in step 7 of module M00009.
Step 8: Succinyl-CoA <=> 2-Oxoglutarate. Reaction R01197. No gene is listed for this step.
Step 9: 2-Oxoglutarate <=> Isocitrate. Reaction R00267 (L2Y54_06290, icd, L2Y54_18995), as in step 3 of module M00009.
Step 10: Isocitrate <=> cis-Aconitate. Reaction R01900 (acnB), as in step 2 of module M00009.
Step 11: cis-Aconitate <=> Citrate. Reaction R01325 (acnB), as in step 2 of module M00009.
Step 12: Citrate <=> (3S)-Citryl-CoA. Reaction R01322. No gene is listed for this step.
Step 13: (3S)-Citryl-CoA <=> Oxaloacetate + Acetyl-CoA. Reaction R00354. No gene is listed for this step.

KDO2-lipid A biosynthesis, Raetz pathway, LpxL-LpxM type (module M00060, partly present):
Step 1: UDP-N-acetyl-alpha-D-glucosamine <=> UDP-3-O-(3-hydroxytetradecanoyl)-N-acetylglucosamine. (3R)-3-Hydroxytetradecanoyl-[acyl-carrier protein] + UDP-N-acetyl-alpha-D-glucosamine <=> Acyl-carrier protein + UDP-3-O-(3-hydroxytetradecanoyl)-N-acetylglucosamine (R04567, EC 2.3.1.129). Catalysed by UDP-N-acetylglucosamine acyltransferase: lpxA (L2Y54_18865).
Step 2: UDP-3-O-(3-hydroxytetradecanoyl)-N-acetylglucosamine <=> UDP-3-O-(3-hydroxytetradecanoyl)-D-glucosamine. UDP-3-O-(3-hydroxytetradecanoyl)-N-acetylglucosamine + H2O <=> UDP-3-O-(3-hydroxytetradecanoyl)-D-glucosamine + Acetate (R04587, EC 3.5.1.108). Catalysed by UDP-3-O-[3-hydroxymyristoyl] N-acetylglucosamine deacetylase: lpxC (L2Y54_09115).
Step 3: UDP-3-O-(3-hydroxytetradecanoyl)-D-glucosamine <=> UDP-2,3-bis(3-hydroxytetradecanoyl)glucosamine. UDP-3-O-(3-hydroxytetradecanoyl)-D-glucosamine + (3R)-3-Hydroxytetradecanoyl-[acyl-carrier protein] <=> UDP-2,3-bis(3-hydroxytetradecanoyl)glucosamine + Acyl-carrier protein (R04550, EC 2.3.1.191). Catalysed by UDP-3-O-[3-hydroxymyristoyl] glucosamine N-acyltransferase: lpxD (L2Y54_18875).
Step 4: UDP-2,3-bis(3-hydroxytetradecanoyl)glucosamine <=> Lipid X. UDP-2,3-bis(3-hydroxytetradecanoyl)glucosamine + H2O <=> UMP + Lipid X (R04549, EC 3.6.1.54). Catalysed by UDP-2,3-diacylglucosamine hydrolase: L2Y54_13800.
Step 5: UDP-2,3-bis(3-hydroxytetradecanoyl)glucosamine + Lipid X <=> Lipid A disaccharide. UDP-2,3-bis(3-hydroxytetradecanoyl)glucosamine + Lipid X <=> UDP + Lipid A disaccharide (R04606, EC 2.4.1.182). Catalysed by lipid-A-disaccharide synthase: lpxB (L2Y54_18860).
Step 6: Lipid A disaccharide <=> 2,3,2'3'-Tetrakis(3-hydroxytetradecanoyl)-D-glucosaminyl-1,6-beta-D-glucosamine 1,4'-bisphosphate. ATP + Lipid A disaccharide <=> ADP + 2,3,2'3'-Tetrakis(3-hydroxytetradecanoyl)-D-glucosaminyl-1,6-beta-D-glucosamine 1,4'-bisphosphate (R04657, EC 2.7.1.130). Catalysed by tetraacyldisaccharide 4'-kinase: lpxK (L2Y54_19485).
Step 7: 2,3,2'3'-Tetrakis(3-hydroxytetradecanoyl)-D-glucosaminyl-1,6-beta-D-glucosamine 1,4'-bisphosphate <=> 3-Deoxy-D-manno-octulosonyl-lipid IV(A). 2,3,2'3'-Tetrakis(3-hydroxytetradecanoyl)-D-glucosaminyl-1,6-beta-D-glucosamine 1,4'-bisphosphate + CMP-3-deoxy-D-manno-octulosonate <=> 3-Deoxy-D-manno-octulosonyl-lipid IV(A) + CMP (R04658, EC 2.4.99.12). Catalysed by 3-deoxy-D-manno-octulosonic-acid transferase: waaA (L2Y54_10650).
Step 8: 3-Deoxy-D-manno-octulosonyl-lipid IV(A) <=> KDO2-lipid IVA. 3-Deoxy-D-manno-octulosonyl-lipid IV(A) + CMP-3-deoxy-D-manno-octulosonate <=> KDO2-lipid IVA + CMP (R05074, EC 2.4.99.13). Catalysed by 3-deoxy-D-manno-octulosonic-acid transferase: waaA.
Step 9: KDO2-lipid IVA <=> Lauroyl-KDO2-lipid IV(A). Dodecanoyl-[acyl-carrier protein] + KDO2-lipid IVA <=> Lauroyl-KDO2-lipid IV(A) + Acyl-carrier protein (R05146, EC 2.3.1.241). Catalysed by Kdo2-lipid IVA lauroyltransferase/acyltransferase: lpxL (L2Y54_10645).
Step 10: Lauroyl-KDO2-lipid IV(A) <=> KDO2-lipid A. Reaction R05075. No gene is listed for this step.

Methionine salvage pathway (module M00034, partly present):
Step 1: L-Methionine <=> S-Adenosyl-L-methionine. Orthophosphate + Diphosphate + S-Adenosyl-L-methionine <=> ATP + L-Methionine + H2O (R00177, EC 2.5.1.6). Catalysed by S-adenosylmethionine synthetase: metK (L2Y54_05915).
Step 2: S-Adenosyl-L-methionine <=> S-Adenosylmethioninamine. S-Adenosyl-L-methionine + H+ <=> S-Adenosylmethioninamine + CO2 (R00178, EC 4.1.1.50). Catalysed by S-adenosylmethionine decarboxylase: speD (L2Y54_04900).
Step 3: S-Adenosylmethioninamine <=> 5'-Methylthioadenosine. S-Adenosylmethioninamine + Putrescine <=> 5'-Methylthioadenosine + Spermidine (R01920, EC 2.5.1.16). Catalysed by spermidine synthase: speE (L2Y54_04175).
Step 4: 5'-Methylthioadenosine <=> 5-Methylthio-D-ribose. Reaction R01401. No gene is listed for this step.
Step 5: 5-Methylthio-D-ribose <=> S-Methyl-5-thio-D-ribose 1-phosphate. Reaction R04143. No gene is listed for this step.
  Alternative to steps 4-5: 5'-Methylthioadenosine <=> S-Methyl-5-thio-D-ribose 1-phosphate. 5'-Methylthioadenosine + Orthophosphate <=> Adenine + S-Methyl-5-thio-D-ribose 1-phosphate (R01402, EC 2.4.2.28). Catalysed by purine-nucleoside/S-methyl-5'-thioadenosine phosphorylase / adenosine deaminase: pgeF (L2Y54_17240).
Step 6: S-Methyl-5-thio-D-ribose 1-phosphate <=> S-Methyl-5-thio-D-ribulose 1-phosphate (R04420, EC 5.3.1.23). Catalysed by methylthioribose-1-phosphate isomerase: mtnA (L2Y54_18245).
Step 7: S-Methyl-5-thio-D-ribulose 1-phosphate <=> 2,3-Diketo-5-methylthiopentyl-1-phosphate. S-Methyl-5-thio-D-ribulose 1-phosphate <=> 2,3-Diketo-5-methylthiopentyl-1-phosphate + H2O (R07392, EC 4.2.1.109). Catalysed by methylthioribulose-1-phosphate dehydratase: L2Y54_04810.
Step 8: 2,3-Diketo-5-methylthiopentyl-1-phosphate <=> 2-Hydroxy-3-keto-5-methylthiopentenyl-1-phosphate. Reaction R07393. No gene is listed for this step.
Step 9: 2-Hydroxy-3-keto-5-methylthiopentenyl-1-phosphate <=> 1,2-Dihydroxy-5-(methylthio)pent-1-en-3-one. Reaction R07394. No gene is listed for this step.
  Alternative to steps 8-9: 2,3-Diketo-5-methylthiopentyl-1-phosphate <=> 1,2-Dihydroxy-5-(methylthio)pent-1-en-3-one. 2,3-Diketo-5-methylthiopentyl-1-phosphate + H2O <=> 1,2-Dihydroxy-5-(methylthio)pent-1-en-3-one + Orthophosphate (R07395, EC 3.1.3.77). Catalysed by enolase-phosphatase E1: mtnC (L2Y54_04820).
Step 10: 1,2-Dihydroxy-5-(methylthio)pent-1-en-3-one <=> 4-Methylthio-2-oxobutanoic acid. 1,2-Dihydroxy-5-(methylthio)pent-1-en-3-one + Oxygen <=> 4-Methylthio-2-oxobutanoic acid + Formate (R07364, EC 1.13.11.54). Catalysed by 1,2-dihydroxy-3-keto-5-methylthiopentene dioxygenase: L2Y54_04815.
Step 11: 4-Methylthio-2-oxobutanoic acid => L-Methionine. Reaction R07396 or R12507. No gene is listed for this step.

Ubiquinone biosynthesis, prokaryotes, chorismate (+ polyprenyl-PP) => ubiquinol (module M00117, partly present):
Step 1: Chorismate <=> 4-Hydroxybenzoate. Reaction R01302. No gene is listed for this step.
Step 2: 4-Hydroxybenzoate + all-trans-Polyprenyl diphosphate <=> 4-Hydroxy-3-polyprenylbenzoate. all-trans-Polyprenyl diphosphate + 4-Hydroxybenzoate <=> 4-Hydroxy-3-polyprenylbenzoate + Diphosphate (R05000, EC 2.5.1.39). Catalysed by 4-hydroxybenzoate polyprenyltransferase: ubiA (L2Y54_03635).
Step 3: 4-Hydroxy-3-polyprenylbenzoate <=> 2-Polyprenylphenol. 2-Polyprenylphenol + CO2 <=> 4-Hydroxy-3-polyprenylbenzoate (R04985, EC 4.1.1.98). Catalysed by 4-hydroxy-3-polyprenylbenzoate decarboxylase: ubiD (L2Y54_04345); flavin prenyltransferase: L2Y54_09225.
Step 4: 2-Polyprenylphenol <=> 2-Polyprenyl-6-hydroxyphenol. 2-Polyprenylphenol + NADPH + H+ + Oxygen <=> 2-Polyprenyl-6-hydroxyphenol + NADP+ + H2O (R08768, EC 1.14.13.240). Catalysed by 2-polyprenylphenol 6-hydroxylase: L2Y54_11350.
Step 5: 2-Polyprenyl-6-hydroxyphenol <=> 2-Polyprenyl-6-methoxyphenol. 2-Polyprenyl-6-hydroxyphenol + S-Adenosyl-L-methionine <=> 2-Polyprenyl-6-methoxyphenol + S-Adenosyl-L-homocysteine (R08769, EC 2.1.1.222). Catalysed by 2-polyprenyl-6-hydroxyphenyl methylase / 3-demethylubiquinone-9 3-methyltransferase: ubiG (L2Y54_18255).
Step 6: 2-Polyprenyl-6-methoxyphenol <=> 2-Methoxy-6-all-trans-polyprenyl-1,4-benzoquinol. 2-Polyprenyl-6-methoxyphenol + Oxygen <=> 2-Methoxy-6-all-trans-polyprenyl-1,4-benzoquinol + H2O (R12658, EC 1.14.13.-). Catalysed by 2-octaprenyl-6-methoxyphenol hydroxylase: ubiH (L2Y54_16190).
Step 7: 2-Methoxy-6-all-trans-polyprenyl-1,4-benzoquinol <=> 5-Methoxy-2-methyl-3-(all-trans-polyprenyl)benzene-1,4-diol. S-Adenosyl-L-methionine + 2-Methoxy-6-all-trans-polyprenyl-1,4-benzoquinol <=> S-Adenosyl-L-homocysteine + 5-Methoxy-2-methyl-3-(all-trans-polyprenyl)benzene-1,4-diol (R09737, EC 2.1.1.201). Catalysed by demethylmenaquinone methyltransferase / 2-methoxy-6-polyprenyl-1,4-benzoquinol methylase: ubiE (L2Y54_21065).
Step 8: 5-Methoxy-2-methyl-3-(all-trans-polyprenyl)benzene-1,4-diol <=> 3-Demethylubiquinol. 5-Methoxy-2-methyl-3-(all-trans-polyprenyl)benzene-1,4-diol + Reduced acceptor + Oxygen <=> 3-Demethylubiquinol + Acceptor + H2O (R12067, EC 1.14.99.60). Catalysed by 3-demethoxyubiquinol 3-hydroxylase: coq7 (L2Y54_06370).
Step 9: 3-Demethylubiquinol <=> Ubiquinol. S-Adenosyl-L-methionine + 3-Demethylubiquinol <=> S-Adenosyl-L-homocysteine + Ubiquinol (R12657, EC 2.1.1.64). Catalysed by 2-polyprenyl-6-hydroxyphenyl methylase / 3-demethylubiquinone-9 3-methyltransferase: ubiG.

C5 isoprenoid biosynthesis, non-mevalonate pathway (module M00096, partly present):
Step 1: D-Glyceraldehyde 3-phosphate + Pyruvate <=> 1-Deoxy-D-xylulose 5-phosphate. Pyruvate + D-Glyceraldehyde 3-phosphate <=> 1-Deoxy-D-xylulose 5-phosphate + CO2 (R05636, EC 2.2.1.7). Catalysed by 1-deoxy-D-xylulose-5-phosphate synthase: dxs (L2Y54_07510).
Step 2: 1-Deoxy-D-xylulose 5-phosphate <=> 2-C-Methyl-D-erythritol 4-phosphate. 2-C-Methyl-D-erythritol 4-phosphate + NADP+ <=> 1-Deoxy-D-xylulose 5-phosphate + NADPH + H+ (R05688, EC 1.1.1.267). Catalysed by 1-deoxy-D-xylulose-5-phosphate reductoisomerase: ispC (L2Y54_18895).
Step 3: 2-C-Methyl-D-erythritol 4-phosphate <=> 4-(Cytidine 5'-diphospho)-2-C-methyl-D-erythritol. 2-C-Methyl-D-erythritol 4-phosphate + CTP <=> 4-(Cytidine 5'-diphospho)-2-C-methyl-D-erythritol + Diphosphate (R05633, EC 2.7.7.60). Catalysed by 2-C-methyl-D-erythritol 4-phosphate cytidylyltransferase: ispD (L2Y54_12850).
Step 4: 4-(Cytidine 5'-diphospho)-2-C-methyl-D-erythritol <=> 2-Phospho-4-(cytidine 5'-diphospho)-2-C-methyl-D-erythritol. 4-(Cytidine 5'-diphospho)-2-C-methyl-D-erythritol + ATP <=> 2-Phospho-4-(cytidine 5'-diphospho)-2-C-methyl-D-erythritol + ADP (R05634, EC 2.7.1.148). Catalysed by 4-diphosphocytidyl-2-C-methyl-D-erythritol kinase: ispE (L2Y54_19075).
Step 5: 2-Phospho-4-(cytidine 5'-diphospho)-2-C-methyl-D-erythritol <=> 2-C-Methyl-D-erythritol 2,4-cyclodiphosphate. 2-Phospho-4-(cytidine 5'-diphospho)-2-C-methyl-D-erythritol <=> 2-C-Methyl-D-erythritol 2,4-cyclodiphosphate + CMP (R05637, EC 4.6.1.12). Catalysed by 2-C-methyl-D-erythritol 2,4-cyclodiphosphate synthase: ispF (L2Y54_15075).
Step 6: 2-C-Methyl-D-erythritol 2,4-cyclodiphosphate <=> 1-Hydroxy-2-methyl-2-butenyl 4-diphosphate. 2-C-Methyl-D-erythritol 2,4-cyclodiphosphate + 2 Reduced ferredoxin <=> 1-Hydroxy-2-methyl-2-butenyl 4-diphosphate + H2O + 2 Oxidized ferredoxin (R08689, EC 1.17.7.1). Catalysed by (E)-4-hydroxy-3-methylbut-2-enyl-diphosphate synthase: ispG (L2Y54_10730). Alternatively: 1-Hydroxy-2-methyl-2-butenyl 4-diphosphate + H2O + Oxidized flavodoxin <=> 2-C-Methyl-D-erythritol 2,4-cyclodiphosphate + Reduced flavodoxin (R10859, EC 1.17.7.3). Catalysed by (E)-4-hydroxy-3-methylbut-2-enyl-diphosphate synthase: ispG.
Step 7: 1-Hydroxy-2-methyl-2-butenyl 4-diphosphate <=> Isopentenyl diphosphate. 1-Hydroxy-2-methyl-2-butenyl 4-diphosphate + 2 Reduced ferredoxin + 2 H+ <=> Isopentenyl diphosphate + 2 Oxidized ferredoxin + H2O (R05884, EC 1.17.7.4). Catalysed by 4-hydroxy-3-methylbut-2-en-1-yl diphosphate reductase: ispH (L2Y54_04650).
Step 8: Isopentenyl diphosphate <=> Dimethylallyl diphosphate. Reaction R01123. No gene is listed for this step.

Photorespiration (module M00532, partly present):
Step 1: D-Ribulose 1,5-bisphosphate <=> 2-Phosphoglycolate + 3-Phospho-D-glycerate. D-Ribulose 1,5-bisphosphate + Oxygen <=> 3-Phospho-D-glycerate + 2-Phosphoglycolate (R03140, EC 4.1.1.39). Catalysed by ribulose-bisphosphate carboxylase large chain: L2Y54_00875, L2Y54_01010; ribulose-bisphosphate carboxylase small chain: L2Y54_01015.
Step 2: 2-Phosphoglycolate <=> Glycolate. 2-Phosphoglycolate + H2O <=> Glycolate + Orthophosphate (R01334, EC 3.1.3.18). Catalysed by phosphoglycolate phosphatase: L2Y54_15275, L2Y54_17275.
Step 3: Glycolate + Oxygen <=> Glyoxylate + Hydrogen peroxide (R00475, EC 1.1.3.15). Catalysed by glycolate dehydrogenase FAD-linked subunit: L2Y54_12865; glycolate dehydrogenase FAD-binding subunit: glcE (L2Y54_12860); glycolate dehydrogenase iron-sulfur subunit: glcF (L2Y54_12855).
Step 4: Hydrogen peroxide => Oxygen. Reaction R00009. No gene is listed for this step.
Step 5: From the product of step 3: Glyoxylate + L-Glutamate <=> 2-Oxoglutarate + Glycine. Glycine + 2-Oxoglutarate <=> Glyoxylate + L-Glutamate (R00372, EC 2.6.1.44). Catalysed by alanine-glyoxylate transaminase / serine-glyoxylate transaminase / serine-pyruvate transaminase: L2Y54_02390, L2Y54_12685.
  Alternative to step 5: Glyoxylate <=> Glycine. L-Alanine + Glyoxylate <=> Pyruvate + Glycine (R00369, EC 2.6.1.44). Catalysed by alanine-glyoxylate transaminase / serine-glyoxylate transaminase / serine-pyruvate transaminase: L2Y54_02390, L2Y54_12685.
Step 6: Glycine <=> L-Serine. 5,10-Methylenetetrahydrofolate + Glycine + H2O <=> Tetrahydrofolate + L-Serine (R00945, EC 2.1.2.1). Catalysed by glycine hydroxymethyltransferase: L2Y54_15800.
Step 7: L-Serine + Glyoxylate <=> Hydroxypyruvate + Glycine (R00588, EC 2.6.1.45). Catalysed by alanine-glyoxylate transaminase / serine-glyoxylate transaminase / serine-pyruvate transaminase: L2Y54_02390, L2Y54_12685.
Step 8: Hydroxypyruvate <=> D-Glycerate. Reaction R01388 or R01392. No gene is listed for this step.
Step 9: D-Glycerate <=> 3-Phospho-D-glycerate. Reaction R01514. No gene is listed for this step.
Step 10: From the product of step 7: Glycine <=> Ammonia. Reaction R01221 (gcvP, lpdA, gcvT, gcvH), as in step 4 of module M00621.

Methionine biosynthesis, aspartate => homoserine => methionine (module M00017, partly present):
Step 1: L-Aspartate <=> 4-Phospho-L-aspartate. Reaction R00480 (L2Y54_15225), as in step 1 of module M00016.
Step 2: 4-Phospho-L-aspartate <=> L-Aspartate 4-semialdehyde. Reaction R02291 (asd, L2Y54_11330), as in step 2 of module M00016.
Step 3: L-Aspartate 4-semialdehyde <=> L-Homoserine. Reaction R01773 (L2Y54_17950), as in step 3 of module M00018. Alternatively: Reaction R01775 (L2Y54_17950), as in step 3 of module M00018.
Step 4: L-Homoserine <=> O-Succinyl-L-homoserine. Succinyl-CoA + L-Homoserine <=> CoA + O-Succinyl-L-homoserine (R01777, EC 2.3.1.46). Catalysed by homoserine O-succinyltransferase/O-acetyltransferase: L2Y54_15150.
Step 5: O-Succinyl-L-homoserine <=> L-Cystathionine. Reaction R03260. No gene is listed for this step.
Step 6: From the product of step 3: L-Homoserine <=> O-Phospho-L-homoserine. Reaction R01771 (L2Y54_08735), as in step 4 of module M00018.
Step 7: O-Phospho-L-homoserine <=> L-Cystathionine. Reaction R13363. No gene is listed for this step.
Step 8: L-Cystathionine <=> L-Homocysteine. Reaction R01286. No gene is listed for this step.
Step 9: L-Homocysteine <=> L-Methionine. 5-Methyltetrahydrofolate + L-Homocysteine <=> Tetrahydrofolate + L-Methionine (R00946, EC 2.1.1.13). Catalysed by 5-methyltetrahydrofolate--homocysteine methyltransferase: metH (L2Y54_14100).

Ubiquinone biosynthesis, O2-independent, prokaryotes, chorismate (+ polyprenyl-PP) => ubiquinol (module M00989, partly present):
Step 1: Chorismate <=> 4-Hydroxybenzoate. Reaction R01302. No gene is listed for this step.
Step 2: 4-Hydroxybenzoate + all-trans-Polyprenyl diphosphate <=> 4-Hydroxy-3-polyprenylbenzoate. Reaction R05000 (ubiA), as in step 2 of module M00117.
Step 3: 4-Hydroxy-3-polyprenylbenzoate <=> 2-Polyprenylphenol. Reaction R04985 (ubiD, L2Y54_09225), as in step 3 of module M00117.
Step 4: 2-Polyprenylphenol <=> 2-Polyprenyl-6-hydroxyphenol. 2-Polyprenylphenol + Prephenate + Acceptor <=> 2-Polyprenyl-6-hydroxyphenol + Phenylpyruvate + CO2 + Reduced acceptor (R13439, EC 1.97.1.15). Catalysed by 2-(all-trans-polyprenyl)phenol 6-hydroxylase (prephenate) UbiU: L2Y54_20140; 2-(all-trans-polyprenyl)phenol 6-hydroxylase (prephenate) UbiV: L2Y54_20135.
Step 5: 2-Polyprenyl-6-hydroxyphenol <=> 2-Polyprenyl-6-methoxyphenol. Reaction R08769 (ubiG), as in step 5 of module M00117.
Step 6: 2-Polyprenyl-6-methoxyphenol <=> 2-Methoxy-6-all-trans-polyprenyl-1,4-benzoquinol. 2-Polyprenyl-6-methoxyphenol + Prephenate + Acceptor <=> 2-Methoxy-6-all-trans-polyprenyl-1,4-benzoquinol + Phenylpyruvate + CO2 + Reduced acceptor (R13440, EC 1.97.1.15). Catalysed by 2-(all-trans-polyprenyl)phenol 6-hydroxylase (prephenate) UbiU: L2Y54_20140; 2-(all-trans-polyprenyl)phenol 6-hydroxylase (prephenate) UbiV: L2Y54_20135.
Step 7: 2-Methoxy-6-all-trans-polyprenyl-1,4-benzoquinol <=> 5-Methoxy-2-methyl-3-(all-trans-polyprenyl)benzene-1,4-diol. Reaction R09737 (ubiE), as in step 7 of module M00117.
Step 8: 5-Methoxy-2-methyl-3-(all-trans-polyprenyl)benzene-1,4-diol <=> 3-Demethylubiquinol. 5-Methoxy-2-methyl-3-(all-trans-polyprenyl)benzene-1,4-diol + Prephenate + Acceptor <=> 3-Demethylubiquinol + Phenylpyruvate + CO2 + Reduced acceptor (R13441, EC 1.97.1.15). Catalysed by 2-(all-trans-polyprenyl)phenol 6-hydroxylase (prephenate) UbiU: L2Y54_20140; 2-(all-trans-polyprenyl)phenol 6-hydroxylase (prephenate) UbiV: L2Y54_20135.
Step 9: 3-Demethylubiquinol <=> Ubiquinol. Reaction R12657 (ubiG), as in step 9 of module M00117.

De novo pyrimidine biosynthesis, glutamine (+ PRPP) => UMP (module M00051, partly present):
Step 1: L-Glutamine <=> Carbamoyl phosphate. 2 ATP + L-Glutamine + HCO3- + H2O <=> 2 ADP + Orthophosphate + L-Glutamate + Carbamoyl phosphate (R00575, EC 6.3.5.5). Catalysed by carbamoyl-phosphate synthase large subunit: carB (L2Y54_18815); carbamoyl-phosphate synthase small subunit: carA (L2Y54_18820).
Step 2: Carbamoyl phosphate <=> N-Carbamoyl-L-aspartate. Carbamoyl phosphate + L-Aspartate <=> Orthophosphate + N-Carbamoyl-L-aspartate (R01397, EC 2.1.3.2). Catalysed by aspartate carbamoyltransferase catalytic subunit: L2Y54_04695.
Step 3: N-Carbamoyl-L-aspartate <=> (S)-Dihydroorotate. (S)-Dihydroorotate + H2O <=> N-Carbamoyl-L-aspartate (R01993, EC 3.5.2.3). Catalysed by dihydroorotase: L2Y54_04700, pyrC (L2Y54_05220), L2Y54_19145.
Step 4: (S)-Dihydroorotate <=> Orotate. (S)-Dihydroorotate + Quinone <=> Orotate + Hydroquinone (R01868, EC 1.3.5.2). Catalysed by dihydroorotate dehydrogenase: L2Y54_17865.
Step 5: Orotate + 5-Phospho-alpha-D-ribose 1-diphosphate <=> Orotidine 5'-phosphate. Orotidine 5'-phosphate + Diphosphate <=> Orotate + 5-Phospho-alpha-D-ribose 1-diphosphate (R01870, EC 2.4.2.10). Catalysed by orotate phosphoribosyltransferase: pyrE (L2Y54_18175).
Step 6: Orotidine 5'-phosphate <=> UMP. Orotidine 5'-phosphate <=> UMP + CO2 (R00965, EC 4.1.1.23). Catalysed by orotidine-5'-phosphate decarboxylase: pyrF (L2Y54_13235).

Pyridoxal phosphate biosynthesis, erythrose-4P => pyridoxal-P (module M00124, partly present):
Step 1: D-Erythrose 4-phosphate <=> 4-Phospho-D-erythronate. Reaction R01825. No gene is listed for this step.
Step 2: 4-Phospho-D-erythronate <=> 2-Oxo-3-hydroxy-4-phosphobutanoate. 4-Phospho-D-erythronate + NAD+ <=> 2-Oxo-3-hydroxy-4-phosphobutanoate + NADH + H+ (R04210, EC 1.1.1.290). Catalysed by erythronate-4-phosphate dehydrogenase: L2Y54_20125.
Step 3: 2-Oxo-3-hydroxy-4-phosphobutanoate <=> O-Phospho-4-hydroxy-L-threonine. O-Phospho-4-hydroxy-L-threonine + 2-Oxoglutarate <=> 2-Oxo-3-hydroxy-4-phosphobutanoate + L-Glutamate (R05085, EC 2.6.1.52). Catalysed by phosphoserine aminotransferase: serC (L2Y54_18360).
Step 4: O-Phospho-4-hydroxy-L-threonine <=> 2-Amino-3-oxo-4-phosphonooxybutyrate. O-Phospho-4-hydroxy-L-threonine + NAD+ <=> 2-Amino-3-oxo-4-phosphonooxybutyrate + NADH + H+ (R05681, EC 1.1.1.262). Catalysed by 4-hydroxythreonine-4-phosphate dehydrogenase: pdxA (L2Y54_15010).
Step 5: 2-Amino-3-oxo-4-phosphonooxybutyrate <=> 3-Amino-2-oxopropyl phosphate. 2-Amino-3-oxo-4-phosphonooxybutyrate <=> 3-Amino-2-oxopropyl phosphate + CO2 (R07406, EC 1.1.1.262). Catalysed by 4-hydroxythreonine-4-phosphate dehydrogenase: pdxA.
Step 6: 3-Amino-2-oxopropyl phosphate <=> Pyridoxine phosphate. 3-Amino-2-oxopropyl phosphate + 1-Deoxy-D-xylulose 5-phosphate <=> Pyridoxine phosphate + Orthophosphate + 2 H2O (R05838, EC 2.6.99.2). Catalysed by pyridoxine 5-phosphate synthase: pdxJ (L2Y54_18625).
Step 7: Pyridoxine phosphate <=> Pyridoxal phosphate. Pyridoxine phosphate + Oxygen <=> Hydrogen peroxide + Pyridoxal phosphate (R00278, EC 1.4.3.5). Catalysed by pyridoxamine 5'-phosphate oxidase: pdxH (L2Y54_02010).

Thiamine biosynthesis, prokaryotes, AIR (+ DXP/glycine) => TMP/TPP (module M00895, partly present):
Step 1: Sulfur-carrier protein <=> Adenylyl-[sulfur-carrier protein]. Reaction R07459. No gene is listed for this step.
Step 2: Adenylyl-[sulfur-carrier protein] <=> Thiocarboxy-[sulfur-carrier protein]. Reaction R07461. No gene is listed for this step.
Step 3: New starting compound: Glycine <=> Iminoglycine. Glycine + Oxygen <=> Iminoglycine + Hydrogen peroxide (R07463, EC 1.4.3.19). Catalysed by glycine oxidase: thiO (L2Y54_03190).
Step 4: 1-Deoxy-D-xylulose 5-phosphate + Iminoglycine + Thiocarboxy-[sulfur-carrier protein] <=> 2-[(2R,5Z)-2-Carboxy-4-methylthiazol-5(2H)-ylidene]ethyl phosphate. 1-Deoxy-D-xylulose 5-phosphate + Iminoglycine + Thiocarboxy-[sulfur-carrier protein] <=> 2-[(2R,5Z)-2-Carboxy-4-methylthiazol-5(2H)-ylidene]ethyl phosphate + Sulfur-carrier protein + 2 H2O (R10247, EC 2.8.1.10). Catalysed by thiazole synthase: L2Y54_02080.
Step 5: 2-[(2R,5Z)-2-Carboxy-4-methylthiazol-5(2H)-ylidene]ethyl phosphate <=> 2-(2-Carboxy-4-methylthiazol-5-yl)ethyl phosphate. Reaction R09977. No gene is listed for this step.
Step 6: New starting compound: Aminoimidazole ribotide <=> 4-Amino-2-methyl-5-(phosphooxymethyl)pyrimidine. Aminoimidazole ribotide + S-Adenosyl-L-methionine <=> 4-Amino-2-methyl-5-(phosphooxymethyl)pyrimidine + 5'-Deoxyadenosine + L-Methionine + Formate + CO (R03472, EC 4.1.99.17). Catalysed by phosphomethylpyrimidine synthase: thiC (L2Y54_09015).
Step 7: 4-Amino-2-methyl-5-(phosphooxymethyl)pyrimidine <=> 4-Amino-5-hydroxymethyl-2-methylpyrimidine diphosphate. ATP + 4-Amino-2-methyl-5-(phosphooxymethyl)pyrimidine <=> ADP + 4-Amino-5-hydroxymethyl-2-methylpyrimidine diphosphate (R04509, EC 2.7.4.7). Catalysed by hydroxymethylpyrimidine/phosphomethylpyrimidine kinase: L2Y54_05865.
Step 8: 4-Amino-5-hydroxymethyl-2-methylpyrimidine diphosphate + 2-(2-Carboxy-4-methylthiazol-5-yl)ethyl phosphate <=> Thiamin monophosphate. 4-Amino-5-hydroxymethyl-2-methylpyrimidine diphosphate + 2-(2-Carboxy-4-methylthiazol-5-yl)ethyl phosphate <=> Thiamin monophosphate + Diphosphate + CO2 (R10712, EC 2.5.1.3). Catalysed by thiamine-phosphate pyrophosphorylase: thiE (L2Y54_05870).
Step 9: Thiamin monophosphate <=> Thiamin diphosphate. ATP + Thiamin monophosphate <=> ADP + Thiamin diphosphate (R00617, EC 2.7.4.16). Catalysed by thiamine-monophosphate kinase: thiL (L2Y54_16900).

Glyoxylate cycle (module M00012, partly present):
Step 1: Acetyl-CoA + Oxaloacetate <=> Citrate. Reaction R00351 (L2Y54_16985, prpC), as in step 1 of module M00009.
Step 2: Citrate <=> cis-Aconitate. Reaction R01325 (acnB), as in step 2 of module M00009.
Step 3: cis-Aconitate <=> Isocitrate. Reaction R01900 (acnB), as in step 2 of module M00009.
Step 4: Isocitrate <=> Glyoxylate. Isocitrate <=> Succinate + Glyoxylate (R00479, EC 4.1.3.1). Catalysed by isocitrate/methylisocitrate lyase: aceA.
Step 5: Acetyl-CoA + Glyoxylate <=> (S)-Malate. (S)-Malate + CoA <=> Acetyl-CoA + H2O + Glyoxylate (R00472, EC 2.3.3.9). Catalysed by malate synthase: L2Y54_06200.
Step 6: (S)-Malate <=> Oxaloacetate. Reaction R00342. No gene is listed for this step.

ADP-LDmanHep biosynthesis, sedoheptulose-7P => ADP-LDmanHep (module M00064, partly present):
Step 1: Sedoheptulose 7-phosphate <=> D-glycero-beta-D-manno-Heptose 7-phosphate (R05645, EC 5.3.1.28). Catalysed by D-sedoheptulose 7-phosphate isomerase: L2Y54_06300.
Step 2: D-glycero-beta-D-manno-Heptose 7-phosphate <=> D-glycero-beta-D-manno-Heptose 1,7-bisphosphate. ATP + D-glycero-beta-D-manno-Heptose 7-phosphate <=> ADP + D-glycero-beta-D-manno-Heptose 1,7-bisphosphate (R05646, EC 2.7.1.167). Catalysed by D-beta-D-heptose 7-phosphate kinase / D-beta-D-heptose 1-phosphate adenosyltransferase: hldE (L2Y54_08890).
Step 3: D-glycero-beta-D-manno-Heptose 1,7-bisphosphate <=> D-glycero-beta-D-manno-Heptose 1-phosphate. D-glycero-beta-D-manno-Heptose 1,7-bisphosphate + H2O <=> D-glycero-beta-D-manno-Heptose 1-phosphate + Orthophosphate (R05647, EC 3.1.3.82). Catalysed by D-glycero-D-manno-heptose 1,7-bisphosphate phosphatase: gmhB (L2Y54_00520).
Step 4: D-glycero-beta-D-manno-Heptose 1-phosphate <=> ADP-D-glycero-beta-D-manno-heptose. ATP + D-glycero-beta-D-manno-Heptose 1-phosphate <=> Diphosphate + ADP-D-glycero-beta-D-manno-heptose (R05644, EC 2.7.7.70). Catalysed by D-beta-D-heptose 7-phosphate kinase / D-beta-D-heptose 1-phosphate adenosyltransferase: hldE.
Step 5: ADP-D-glycero-beta-D-manno-heptose <=> ADP-L-glycero-beta-D-manno-heptose. Reaction R05176. No gene is listed for this step.

Pantothenate biosynthesis, valine/L-aspartate => pantothenate (module M00119, partly present):
Step 1: L-Valine <=> 3-Methyl-2-oxobutanoic acid. Reaction R01214 (L2Y54_04985), as in step 5 of module M00019.
Step 2: 3-Methyl-2-oxobutanoic acid <=> 2-Dehydropantoate. 5,10-Methylenetetrahydrofolate + 3-Methyl-2-oxobutanoic acid + H2O <=> Tetrahydrofolate + 2-Dehydropantoate (R01226, EC 2.1.2.11). Catalysed by 3-methyl-2-oxobutanoate hydroxymethyltransferase: panB (L2Y54_13050).
Step 3: 2-Dehydropantoate <=> (R)-Pantoate. Reaction R02472. No gene is listed for this step.
Step 4: New starting compound: L-Aspartate <=> beta-Alanine. L-Aspartate <=> beta-Alanine + CO2 (R00489, EC 4.1.1.11). Catalysed by aspartate 1-decarboxylase: L2Y54_13060.
Step 5: (R)-Pantoate + beta-Alanine <=> Pantothenate. ATP + (R)-Pantoate + beta-Alanine <=> AMP + Diphosphate + Pantothenate (R02473, EC 6.3.2.1). Catalysed by pantoate--beta-alanine ligase: panC (L2Y54_13055).

Biotin biosynthesis, pimeloyl-ACP/CoA => biotin (module M00123, partly present):
Step 1: Pimeloyl-[acyl-carrier protein] <=> 8-Amino-7-oxononanoate. Pimeloyl-[acyl-carrier protein] + L-Alanine <=> 8-Amino-7-oxononanoate + Acyl-carrier protein + CO2 (R10124, EC 2.3.1.47). Catalysed by 8-amino-7-oxononanoate synthase: bioF (L2Y54_03845).
Step 2: New starting compound: Pimeloyl-CoA <=> 8-Amino-7-oxononanoate. Pimeloyl-CoA + L-Alanine <=> 8-Amino-7-oxononanoate + CoA + CO2 (R03210, EC 2.3.1.47). Catalysed by 8-amino-7-oxononanoate synthase: bioF.
Step 3: 8-Amino-7-oxononanoate <=> 7,8-Diaminononanoate. S-Adenosyl-L-methionine + 8-Amino-7-oxononanoate <=> S-Adenosyl-4-methylthio-2-oxobutanoate + 7,8-Diaminononanoate (R03231, EC 2.6.1.62). Catalysed by adenosylmethionine---8-amino-7-oxononanoate aminotransferase: bioA (L2Y54_16175).
Step 4: 7,8-Diaminononanoate <=> Dethiobiotin. Reaction R03182. No gene is listed for this step.
Step 5: Dethiobiotin <=> Biotin. Dethiobiotin + Sulfur donor + 2 S-Adenosyl-L-methionine + 2 e- + 2 H+ <=> Biotin + 2 L-Methionine + 2 5'-Deoxyadenosine (R01078, EC 2.8.1.6). Catalysed by biotin synthase: bioB (L2Y54_07455).

Adenine ribonucleotide degradation, AMP => Urate (module M00958, partly present):
Step 1: AMP <=> IMP. Reaction R00181. No gene is listed for this step.
Step 2: IMP <=> Inosine. IMP + H2O <=> Inosine + Orthophosphate (R01126, EC 3.1.3.5, 3.1.3.-). Catalysed by 5'/3'-nucleotidase: surE (L2Y54_07015); 5'-nucleotidase / UDP-sugar diphosphatase: L2Y54_12785; GMP/IMP 5'-nucleotidase: yrfG (L2Y54_01070).
Step 3: From the substrate of step 1: AMP <=> Adenosine. AMP + H2O <=> Adenosine + Orthophosphate (R00183, EC 3.1.3.5). Catalysed by 5'/3'-nucleotidase: surE; 5'-nucleotidase / UDP-sugar diphosphatase: L2Y54_12785.
